Path2Models BMID000000140672: alpha-Linolenic acid metabolism
Organism: Truepera radiovictrix (strain DSM 17093 / CIP 108686 / LMG 22925 / RQ-24)
9 reactions and 9 genes.
The model assigns no subsystems; reactions are grouped by the KEGG pathway of their KEGG reaction, so a group may be only a fragment of its pathway. Arrows are two-way because the pipeline did not curate directions.

1. R07899 (MNXR17658_i), EC 2.3.1.16
   CoA + OPC4-3-ketoacyl-CoA <=> acetyl-CoA(4-) + jasmonoyl-CoA  (intracellular)
   Genes: Trad_2739 or Trad_2771 or MetaCyc_GH4M_2789_MONOMER or MetaCyc_GH4M_2822_MONOMER

2. R07895 (MNXR17654_i), EC 2.3.1.16
   CoA + OPC6-3-ketoacyl-CoA <=> acetyl-CoA(4-) + OPC4-CoA  (intracellular)
   Genes: Trad_2739 or Trad_2771 or MetaCyc_GH4M_2789_MONOMER or MetaCyc_GH4M_2822_MONOMER

3. R07891 (MNXR17650_i), EC 2.3.1.16
   CoA + OPC8-3-ketoacyl-CoA <=> acetyl-CoA(4-) + OPC6-CoA  (intracellular)
   Genes: Trad_2739 or Trad_2771 or MetaCyc_GH4M_2789_MONOMER or MetaCyc_GH4M_2822_MONOMER

4. R07890 (MNXR17649_i), EC 1.1.1.211, 1.1.1.35
   H(+) + NADH(2-) + OPC8-3-ketoacyl-CoA <=> OPC8-3-hydroxyacyl-CoA + NAD(+)  (intracellular)
   Genes: MetaCyc_GH4M_1430_MONOMER or MetaCyc_GH4M_2790_MONOMER

5. R07889 (MNXR17648_i), EC 4.2.1.17, 4.2.1.74
   H2O + OPC8-trans-2-enoyl-CoA <=> OPC8-3-hydroxyacyl-CoA  (intracellular)
   Genes: MetaCyc_GH4M_1393_MONOMER or MetaCyc_GH4M_1599_MONOMER or MetaCyc_GH4M_1717_MONOMER

6. R07894 (MNXR17653_i), EC 1.1.1.211, 1.1.1.35
   H(+) + NADH(2-) + OPC6-3-ketoacyl-CoA <=> OPC6-3-hydroxyacyl-CoA + NAD(+)  (intracellular)
   Genes: MetaCyc_GH4M_1430_MONOMER or MetaCyc_GH4M_2790_MONOMER

7. R07893 (MNXR17652_i), EC 4.2.1.17, 4.2.1.74
   H2O + OPC6-trans-2-enoyl-CoA <=> OPC6-3-hydroxyacyl-CoA  (intracellular)
   Genes: MetaCyc_GH4M_1393_MONOMER or MetaCyc_GH4M_1599_MONOMER or MetaCyc_GH4M_1717_MONOMER

8. R07898 (MNXR17657_i), EC 1.1.1.211, 1.1.1.35
   H(+) + NADH(2-) + OPC4-3-ketoacyl-CoA <=> OPC4-3-hydroxyacyl-CoA + NAD(+)  (intracellular)
   Genes: MetaCyc_GH4M_1430_MONOMER or MetaCyc_GH4M_2790_MONOMER

9. R07897 (MNXR17656_i), EC 4.2.1.17, 4.2.1.74
   H2O + OPC4-trans-2-enoyl-CoA <=> OPC4-3-hydroxyacyl-CoA  (intracellular)
   Genes: MetaCyc_GH4M_1393_MONOMER or MetaCyc_GH4M_1599_MONOMER or MetaCyc_GH4M_1717_MONOMER